glycogen biosynthesis III (from alpha-maltose 1-phosphate) in Thalassiosira pseudonana
Subsystem of 16bestgem Thalassiosira pseudonana, a genome-scale metabolic model of Thalassiosira pseudonana. It holds 4 reactions and 14 genes.

- α-D-glucopyranose 1-phosphate <-> D-glucopyranose 6-phosphate in the cytosol. phosphoglucomutase, encoded by (THAPSDRAFT_260958) or (THAPSDRAFT_270348) or (THAPSDRAFT_268621) or (THAPS_35231) or (THAPSDRAFT_262059) or (THAPS_263111) or (THAPSDRAFT_25753).
- ADP-α-D-glucose + D-glucopyranose 6-phosphate -> α,α-trehalose 6-phosphate + ADP + H+ in the cytosol. trehalose-6-phosphate synthase, encoded by (THAPSDRAFT_12729) or (THAPSDRAFT_261448 and THAPSDRAFT_31108).
- α,α-trehalose 6-phosphate + H2O -> α,α-trehalose + phosphate in the cytosol. Trehalose-6-phosphate phosphohydrolase, encoded by (THAPSDRAFT_9840) or (THAPSDRAFT_12729) or (THAPSDRAFT_261448 and THAPSDRAFT_31108) or (THAPSDRAFT_269792 and THAPSDRAFT_268316).
- a (1→4)-α-D-glucan -> a GlgE-glycogen in the cytosol. RXN-18777, encoded by THAPSDRAFT_bd2107.